One subsystem of The Consensus Genome-Scale Metabolic Model of Yeast (hongzhonglu/Unified_Yeast_GEMs_Database), a genome-scale metabolic model of Saccharomyces cerevisiae S288C: 123 reactions and 32 genes.

reaction | equation | compartment | EC | gene rule | PMID
acyl-CoA:sterol acyltransferase (oleoyl-CoA:episterol), ER membrane | oleoyl-CoA + episterol ⇌ CoA + episteryl oleate | endoplasmic reticulum membrane | 2.3.1.26 | ARE2 | -
acyl-CoA:sterol acyltransferase (oleoyl-CoA:ergosterol), ER membrane | oleoyl-CoA + ergosterol ⇌ CoA + ergosteryl oleate | endoplasmic reticulum membrane | 2.3.1.26 | ARE2 | -
acyl-CoA:sterol acyltransferase (oleoyl-CoA:fecosterol), ER membrane | oleoyl-CoA + fecosterol ⇌ CoA + fecosteryl oleate | endoplasmic reticulum membrane | 2.3.1.26 | ARE2 | -
acyl-CoA:sterol acyltransferase (oleoyl-CoA:lanosterol), ER membrane | oleoyl-CoA + lanosterol ⇌ CoA + lanosteryl oleate | endoplasmic reticulum membrane | 2.3.1.26 | ARE2 | -
acyl-CoA:sterol acyltransferase (oleoyl-CoA:zymosterol), ER membrane | oleoyl-CoA + zymosterol ⇌ CoA + zymosteryl oleate | endoplasmic reticulum membrane | 2.3.1.26 | ARE2 | -
acyl-CoA:sterol acyltransferase (palmitoleoyl-CoA:episterol), ER membrane | palmitoleoyl-CoA(4-) + episterol ⇌ CoA + episteryl palmitoleate | endoplasmic reticulum membrane | 2.3.1.26 | ARE2 | -
acyl-CoA:sterol acyltransferase (palmitoleoyl-CoA:ergosterol), ER membrane | palmitoleoyl-CoA(4-) + ergosterol ⇌ CoA + ergosteryl palmitoleate | endoplasmic reticulum membrane | 2.3.1.26 | ARE2 | -
acyl-CoA:sterol acyltransferase (palmitoleoyl-CoA:fecosterol), ER membrane | palmitoleoyl-CoA(4-) + fecosterol ⇌ CoA + fecosteryl palmitoleate | endoplasmic reticulum membrane | 2.3.1.26 | ARE2 | -
acyl-CoA:sterol acyltransferase (palmitoleoyl-CoA:lanosterol), ER membrane | palmitoleoyl-CoA(4-) + lanosterol ⇌ CoA + lanosteryl palmitoleate | endoplasmic reticulum membrane | 2.3.1.26 | ARE2 | -
acyl-CoA:sterol acyltransferase (palmitoleoyl-CoA:zymosterol), ER membrane | palmitoleoyl-CoA(4-) + zymosterol ⇌ CoA + zymosteryl palmitoleate | endoplasmic reticulum membrane | 2.3.1.26 | ARE2 | -
C-s24 sterol reductase | ergosta-5,7,22,24(28)-tetraen-3beta-ol + H+ + NADPH → ergosterol + NADP(+) | endoplasmic reticulum | 1.3.1.71 | ERG4 | -
lanosterol synthase | (S)-2,3-epoxysqualene → lanosterol | cytoplasm | 5.4.99.7 | ERG7 | -
cytochrome P450 lanosterol 14-alpha-demethylase (NADP) | 2 H+ + lanosterol + 3 NADPH + 3 oxygen → 4,4-dimethyl-5alpha-cholesta-8,14,24-trien-3beta-ol + formate + 4 H2O + 3 NADP(+) | cytoplasm | 1.14.13.70, 1.6.2.4 | ERG11 and NCP1 | -
C-14 sterol reductase | 4,4-dimethyl-5alpha-cholesta-8,14,24-trien-3beta-ol + H+ + NADPH → 14-demethyllanosterol + NADP(+) | cytoplasm | 1.3.1.70 | ERG24 | -
C-4 sterol methyl oxidase (4,4-dimethylzymosterol) | 14-demethyllanosterol + 3 H+ + 3 NADPH + 3 oxygen → 4beta-methylzymosterol-4alpha-carboxylic acid + 4 H2O + 3 NADP(+) | cytoplasm | 1.14.13.72 | ERG25 | -
C-3 sterol dehydrogenase (4-methylzymosterol) | 4beta-methylzymosterol-4alpha-carboxylic acid + NAD → 3-dehydro-4-methylzymosterol + CO2 + H+ + NADH | cytoplasm | 1.1.1.170 | ERG26 | -
C-3 sterol keto reductase (4-methylzymosterol) | 3-dehydro-4-methylzymosterol + H+ + NADPH → 4alpha-methylzymosterol + NADP(+) | cytoplasm | 1.1.1.270 | ERG27 | -
C-4 methyl sterol oxidase | 4alpha-methylzymosterol + H+ + NADPH + oxygen → H2O + NADP(+) + zymosterol intermediate 1a | cytoplasm | 1.14.13.72 | ERG25 | -
C-3 sterol dehydrogenase | NADP(+) + zymosterol intermediate 1c → CO2 + H+ + NADPH + zymosterol intermediate 2 | cytoplasm | 1.1.1.170 | ERG26 | -
C-3 sterol keto reductase (zymosterol) | H+ + NADPH + zymosterol intermediate 2 → NADP(+) + zymosterol | cytoplasm | 1.1.1.270 | ERG27 | -
R07498 | NADP(+) + 5alpha-cholest-8-en-3beta-ol ⇌ H+ + NADPH + zymosterol | cytoplasm | 1.3.1.72 | Stagonospora_nodorum@Seq_9903 or Saitoella_complicata@Seq_1511 or Stagonospora_nodorum@Seq_9640 or Lipomyces_starkeyi@Seq_5712 | -
S-adenosyl-methionine delta-24-sterol-c-methyltransferase | S-adenosyl-L-methionine + zymosterol → fecosterol + H+ + S-adenosyl-L-homocysteine | cytoplasm | 2.1.1.41 | ERG6 | -
C-8 sterol isomerase | fecosterol → episterol | cytoplasm | 5.-.-.- | ERG2 | -
C-5 sterol desaturase | episterol + H+ + NADPH + oxygen → ergosta-5,7,24(28)-trien-3beta-ol + 2 H2O + NADP(+) | cytoplasm | 1.14.19.20 | ERG3 | -
C-22 sterol desaturase (NADP) | ergosta-5,7,24(28)-trien-3beta-ol + H+ + NADPH + oxygen → ergosta-5,7,22,24(28)-tetraen-3beta-ol + 2 H2O + NADP(+) | cytoplasm | 1.14.19.41 | ERG5 | -
R07507 | H+ + NADPH + cholesta-5,7,24-trien-3beta-ol ⇌ NADP(+) + cholesta-5,7-dien-3beta-ol | cytoplasm | 1.3.1.72 | Stagonospora_nodorum@Seq_9903 or Saitoella_complicata@Seq_1511 or Stagonospora_nodorum@Seq_9640 or Lipomyces_starkeyi@Seq_5712 | -
cholesterol:DP+ delta7-oxidoreductase | H+ + NADPH + cholesta-5,7-dien-3beta-ol → NADP(+) + cholesterol | cytoplasm | 1.3.1.21 | Saitoella_complicata@Seq_1231 | -
Cholesterol:D+ delta7-oxidoreductase | NAD + cholesterol ⇌ H+ + NADH + cholesta-5,7-dien-3beta-ol | cytoplasm | 1.3.1.21 | Saitoella_complicata@Seq_1231 | -
"delta8,24-Cholestadien-3beta-ol delta7-delta8-isomerase" | zymosterol → 5alpha-cholesta-7,24-dien-3beta-ol | cytoplasm | 5.3.3.1, 5.3.3.5 | Sclerotinia_sclerotiorum@Seq_10545 or Fusarium_graminearum@Seq_9386 or Fusarium_graminearum@Seq_9150 or Botrytis_cinerea@Seq_6599 | -
lanosterol D24-reductase | H+ + NADPH + 5alpha-cholesta-7,24-dien-3beta-ol → NADP(+) + 5alpha-cholest-7-en-3beta-ol | cytoplasm | 1.3.1.72 | Stagonospora_nodorum@Seq_9903 or Saitoella_complicata@Seq_1511 or Stagonospora_nodorum@Seq_9640 or Lipomyces_starkeyi@Seq_5712 | -
C-4 methyl sterol oxidase | H+ + NADPH + oxygen + zymosterol intermediate 1a → 2 H2O + NADP(+) + zymosterol intermediate 1b | cytoplasm | 1.14.13.72 | ERG25 | -
C-4 methyl sterol oxidase | H+ + NADPH + oxygen + zymosterol intermediate 1b → H2O + NADP(+) + zymosterol intermediate 1c | cytoplasm | 1.14.13.72 | ERG25 | -
squalene epoxidase (NAD) | H+ + NADH + oxygen + squalene → (S)-2,3-epoxysqualene + H2O + NAD | endoplasmic reticulum | 1.14.14.17 | ERG1 | -
squalene epoxidase (NADP) | H+ + NADPH + oxygen + squalene → (S)-2,3-epoxysqualene + H2O + NADP(+) | endoplasmic reticulum | 1.14.14.17 | ERG1 | -
squalene synthase | 2 farnesyl diphosphate + H+ + NADPH → 2 diphosphate + NADP(+) + squalene | cytoplasm | 2.5.1.21 | ERG9 | -
1-acyl-sn-glycerol-3-phosphate acyltransferase (1-16:0, 2-18:1), lipid particle | oleoyl-CoA + 1-acyl-sn-glycerol 3-phosphate (16:0) → CoA + phosphatidate (1-16:0, 2-18:1) | lipid particle | 2.3.1.51, 3.1.1.3 | SLC1 or TGL4 | -
1-acyl-sn-glycerol-3-phosphate acyltransferase (1-16:1, 2-18:1), lipid particle | oleoyl-CoA + 1-acyl-sn-glycerol 3-phosphate (16:1) → CoA + phosphatidate (1-16:1, 2-18:1) | lipid particle | 2.3.1.51, 3.1.1.3 | SLC1 or TGL4 | -
1-acyl-sn-glycerol-3-phosphate acyltransferase (1-18:0, 2-18:1), lipid particle | oleoyl-CoA + 1-acyl-sn-glycerol 3-phosphate (18:0) → CoA + phosphatidate (1-18:0, 2-18:1) | lipid particle | 2.3.1.51, 3.1.1.3 | SLC1 or TGL4 | -
1-acyl-sn-glycerol-3-phosphate acyltransferase (1-18:1, 2-18:1), lipid particle | oleoyl-CoA + 1-acyl-sn-glycerol 3-phosphate (18:1) → CoA + phosphatidate (1-18:1, 2-18:1) | lipid particle | 2.3.1.51, 3.1.1.3 | SLC1 or TGL4 | -
diacylglycerol acyltransferase (1-16:0, 2-16:1, 3-16:0), ER membrane | palmitoyl-CoA + diglyceride (1-16:0, 2-16:1) → CoA + triglyceride (1-16:0, 2-16:1, 3-16:0) | endoplasmic reticulum membrane | 2.3.1.20, 2.3.1.22, 2.3.1.26 | ARE2 or DGA1 | -
diacylglycerol acyltransferase (1-16:0, 2-18:1, 3-16:0), ER membrane | palmitoyl-CoA + diglyceride (1-16:0, 2-18:1) → CoA + triglyceride (1-16:0, 2-18:1, 3-16:0) | endoplasmic reticulum membrane | 2.3.1.20, 2.3.1.22, 2.3.1.26 | ARE2 or DGA1 | -
diacylglycerol acyltransferase (1-16:1, 2-16:1, 3-16:0), ER membrane | palmitoyl-CoA + diglyceride (1-16:1, 2-16:1) → CoA + triglyceride (1-16:1, 2-16:1, 3-16:0) | endoplasmic reticulum membrane | 2.3.1.20, 2.3.1.22, 2.3.1.26 | ARE2 or DGA1 | -
diacylglycerol acyltransferase (1-16:1, 2-18:1, 3-16:0), ER membrane | palmitoyl-CoA + diglyceride (1-16:1, 2-18:1) → CoA + triglyceride (1-16:1, 2-18:1, 3-16:0) | endoplasmic reticulum membrane | 2.3.1.20, 2.3.1.22, 2.3.1.26 | ARE2 or DGA1 | -
diacylglycerol acyltransferase (1-18:0, 2-16:1, 3-16:0), ER membrane | palmitoyl-CoA + diglyceride (1-18:0, 2-16:1) → CoA + triglyceride (1-18:0, 2-16:1, 3-16:0) | endoplasmic reticulum membrane | 2.3.1.20, 2.3.1.22, 2.3.1.26 | ARE2 or DGA1 | -
diacylglycerol acyltransferase (1-18:0, 2-18:1, 3-16:0), ER membrane | palmitoyl-CoA + diglyceride (1-18:0, 2-18:1) → CoA + triglyceride (1-18:0, 2-18:1, 3-16:0) | endoplasmic reticulum membrane | 2.3.1.20, 2.3.1.22, 2.3.1.26 | ARE2 or DGA1 | -
diacylglycerol acyltransferase (1-18:1, 2-16:1, 3-16:0), ER membrane | palmitoyl-CoA + diglyceride (1-18:1, 2-16:1) → CoA + triglyceride (1-18:1, 2-16:1, 3-16:0) | endoplasmic reticulum membrane | 2.3.1.20, 2.3.1.22, 2.3.1.26 | ARE2 or DGA1 | -
diacylglycerol acyltransferase (1-18:1, 2-18:1, 3-16:0), ER membrane | palmitoyl-CoA + diglyceride (1-18:1, 2-18:1) → CoA + triglyceride (1-18:1, 2-18:1, 3-16:0) | endoplasmic reticulum membrane | 2.3.1.20, 2.3.1.22, 2.3.1.26 | ARE2 or DGA1 | -
diacylglycerol acyltransferase (1-16:0, 2-16:1, 3-16:1), ER membrane | palmitoleoyl-CoA(4-) + diglyceride (1-16:0, 2-16:1) → CoA + triglyceride (1-16:0, 2-16:1, 3-16:1) | endoplasmic reticulum membrane | 2.3.1.20, 2.3.1.22, 2.3.1.26 | ARE2 or DGA1 | -
diacylglycerol acyltransferase (1-16:0, 2-18:1, 3-16:1), ER membrane | palmitoleoyl-CoA(4-) + diglyceride (1-16:0, 2-18:1) → CoA + triglyceride (1-16:0, 2-18:1, 3-16:1) | endoplasmic reticulum membrane | 2.3.1.20, 2.3.1.22, 2.3.1.26 | ARE2 or DGA1 | -
diacylglycerol acyltransferase (1-16:1, 2-16:1, 3-16:1), ER membrane | palmitoleoyl-CoA(4-) + diglyceride (1-16:1, 2-16:1) → CoA + triglyceride (1-16:1, 2-16:1, 3-16:1) | endoplasmic reticulum membrane | 2.3.1.20, 2.3.1.22, 2.3.1.26 | ARE2 or DGA1 | -
diacylglycerol acyltransferase (1-16:1, 2-18:1, 3-16:1), ER membrane | palmitoleoyl-CoA(4-) + diglyceride (1-16:1, 2-18:1) → CoA + triglyceride (1-16:1, 2-18:1, 3-16:1) | endoplasmic reticulum membrane | 2.3.1.20, 2.3.1.22, 2.3.1.26 | ARE2 or DGA1 | -
diacylglycerol acyltransferase (1-18:0, 2-16:1, 3-16:1), ER membrane | palmitoleoyl-CoA(4-) + diglyceride (1-18:0, 2-16:1) → CoA + triglyceride (1-18:0, 2-16:1, 3-16:1) | endoplasmic reticulum membrane | 2.3.1.20, 2.3.1.22, 2.3.1.26 | ARE2 or DGA1 | -
diacylglycerol acyltransferase (1-18:0, 2-18:1, 3-16:1), ER membrane | palmitoleoyl-CoA(4-) + diglyceride (1-18:0, 2-18:1) → CoA + triglyceride (1-18:0, 2-18:1, 3-16:1) | endoplasmic reticulum membrane | 2.3.1.20, 2.3.1.22, 2.3.1.26 | ARE2 or DGA1 | -
diacylglycerol acyltransferase (1-18:1, 2-16:1, 3-16:1), ER membrane | palmitoleoyl-CoA(4-) + diglyceride (1-18:1, 2-16:1) → CoA + triglyceride (1-18:1, 2-16:1, 3-16:1) | endoplasmic reticulum membrane | 2.3.1.20, 2.3.1.22, 2.3.1.26 | ARE2 or DGA1 | -
diacylglycerol acyltransferase (1-18:1, 2-18:1, 3-16:1), ER membrane | palmitoleoyl-CoA(4-) + diglyceride (1-18:1, 2-18:1) → CoA + triglyceride (1-18:1, 2-18:1, 3-16:1) | endoplasmic reticulum membrane | 2.3.1.20, 2.3.1.22, 2.3.1.26 | ARE2 or DGA1 | -
diacylglycerol acyltransferase (1-16:0, 2-16:1, 3-18:0), ER membrane | stearoyl-CoA + diglyceride (1-16:0, 2-16:1) → CoA + triglyceride (1-16:0, 2-16:1, 3-18:0) | endoplasmic reticulum membrane | 2.3.1.20, 2.3.1.22, 2.3.1.26 | ARE2 or DGA1 | -
diacylglycerol acyltransferase (1-16:0, 2-18:1, 3-18:0), ER membrane | stearoyl-CoA + diglyceride (1-16:0, 2-18:1) → CoA + triglyceride (1-16:0, 2-18:1, 3-18:0) | endoplasmic reticulum membrane | 2.3.1.20, 2.3.1.22, 2.3.1.26 | ARE2 or DGA1 | -
diacylglycerol acyltransferase (1-16:1, 2-16:1, 3-18:0), ER membrane | stearoyl-CoA + diglyceride (1-16:1, 2-16:1) → CoA + triglyceride (1-16:1, 2-16:1, 3-18:0) | endoplasmic reticulum membrane | 2.3.1.20, 2.3.1.22, 2.3.1.26 | ARE2 or DGA1 | -
diacylglycerol acyltransferase (1-16:1, 2-18:1, 3-18:0), ER membrane | stearoyl-CoA + diglyceride (1-16:1, 2-18:1) → CoA + triglyceride (1-16:1, 2-18:1, 3-18:0) | endoplasmic reticulum membrane | 2.3.1.20, 2.3.1.22, 2.3.1.26 | ARE2 or DGA1 | -
diacylglycerol acyltransferase (1-18:0, 2-16:1, 3-18:0), ER membrane | stearoyl-CoA + diglyceride (1-18:0, 2-16:1) → CoA + triglyceride (1-18:0, 2-16:1, 3-18:0) | endoplasmic reticulum membrane | 2.3.1.20, 2.3.1.22, 2.3.1.26 | ARE2 or DGA1 | -
diacylglycerol acyltransferase (1-18:0, 2-18:1, 3-18:0), ER membrane | stearoyl-CoA + diglyceride (1-18:0, 2-18:1) → CoA + triglyceride (1-18:0, 2-18:1, 3-18:0) | endoplasmic reticulum membrane | 2.3.1.20, 2.3.1.22, 2.3.1.26 | ARE2 or DGA1 | -
diacylglycerol acyltransferase (1-18:1, 2-16:1, 3-18:0), ER membrane | stearoyl-CoA + diglyceride (1-18:1, 2-16:1) → CoA + triglyceride (1-18:1, 2-16:1, 3-18:0) | endoplasmic reticulum membrane | 2.3.1.20, 2.3.1.22, 2.3.1.26 | ARE2 or DGA1 | -
diacylglycerol acyltransferase (1-18:1, 2-18:1, 3-18:0), ER membrane | stearoyl-CoA + diglyceride (1-18:1, 2-18:1) → CoA + triglyceride (1-18:1, 2-18:1, 3-18:0) | endoplasmic reticulum membrane | 2.3.1.20, 2.3.1.22, 2.3.1.26 | ARE2 or DGA1 | -
diacylglycerol acyltransferase (1-16:0, 2-16:1, 3-18:1), ER membrane | oleoyl-CoA + diglyceride (1-16:0, 2-16:1) → CoA + triglyceride (1-16:0, 2-16:1, 3-18:1) | endoplasmic reticulum membrane | 2.3.1.20, 2.3.1.22, 2.3.1.26 | ARE2 or DGA1 | -
diacylglycerol acyltransferase (1-16:0, 2-18:1, 3-18:1), ER membrane | oleoyl-CoA + diglyceride (1-16:0, 2-18:1) → CoA + triglyceride (1-16:0, 2-18:1, 3-18:1) | endoplasmic reticulum membrane | 2.3.1.20, 2.3.1.22, 2.3.1.26 | ARE2 or DGA1 | -
diacylglycerol acyltransferase (1-16:1, 2-16:1, 3-18:1), ER membrane | oleoyl-CoA + diglyceride (1-16:1, 2-16:1) → CoA + triglyceride (1-16:1, 2-16:1, 3-18:1) | endoplasmic reticulum membrane | 2.3.1.20, 2.3.1.22, 2.3.1.26 | ARE2 or DGA1 | -
diacylglycerol acyltransferase (1-16:1, 2-18:1, 3-18:1), ER membrane | oleoyl-CoA + diglyceride (1-16:1, 2-18:1) → CoA + triglyceride (1-16:1, 2-18:1, 3-18:1) | endoplasmic reticulum membrane | 2.3.1.20, 2.3.1.22, 2.3.1.26 | ARE2 or DGA1 | -
diacylglycerol acyltransferase (1-18:0, 2-16:1, 3-18:1), ER membrane | oleoyl-CoA + diglyceride (1-18:0, 2-16:1) → CoA + triglyceride (1-18:0, 2-16:1, 3-18:1) | endoplasmic reticulum membrane | 2.3.1.20, 2.3.1.22, 2.3.1.26 | ARE2 or DGA1 | -
diacylglycerol acyltransferase (1-18:0, 2-18:1, 3-18:1), ER membrane | oleoyl-CoA + diglyceride (1-18:0, 2-18:1) → CoA + triglyceride (1-18:0, 2-18:1, 3-18:1) | endoplasmic reticulum membrane | 2.3.1.20, 2.3.1.22, 2.3.1.26 | ARE2 or DGA1 | -
diacylglycerol acyltransferase (1-18:1, 2-16:1, 3-18:1), ER membrane | oleoyl-CoA + diglyceride (1-18:1, 2-16:1) → CoA + triglyceride (1-18:1, 2-16:1, 3-18:1) | endoplasmic reticulum membrane | 2.3.1.20, 2.3.1.22, 2.3.1.26 | ARE2 or DGA1 | -
diacylglycerol acyltransferase (1-18:1, 2-18:1, 3-18:1), ER membrane | oleoyl-CoA + diglyceride (1-18:1, 2-18:1) → CoA + triglyceride (1-18:1, 2-18:1, 3-18:1) | endoplasmic reticulum membrane | 2.3.1.20, 2.3.1.22, 2.3.1.26 | ARE2 or DGA1 | -
ergosteryl ester hydrolase (16:1), lipid particle | ergosteryl palmitoleate + H2O → ergosterol + H+ + palmitoleate | lipid particle | 3.1.1.13 | TGL1 or YEH1 | -
ergosteryl ester hydrolase (18:1), lipid particle | H2O + ergosteryl oleate → ergosterol + H+ + oleate | lipid particle | 3.1.1.13 | TGL1 or YEH1 | -
TAG lipase (1-16:0, 2-16:1, 3-16:0), lipid particle | triglyceride (1-16:0, 2-16:1, 3-16:0) + H2O → H+ + palmitate + diglyceride (1-16:0, 2-16:1) | lipid particle | 3.1.1.-, 3.1.1.3 | LDH1 or TGL4 or TGL3 or ATG15 | -
TAG lipase (1-16:0, 2-16:1, 3-16:1), lipid particle | triglyceride (1-16:0, 2-16:1, 3-16:1) + H2O → H+ + palmitoleate + diglyceride (1-16:0, 2-16:1) | lipid particle | 3.1.1.-, 3.1.1.3 | LDH1 or TGL4 or TGL3 | -
TAG lipase (1-16:0, 2-16:1, 3-18:0), lipid particle | triglyceride (1-16:0, 2-16:1, 3-18:0) + H2O → H+ + stearate + diglyceride (1-16:0, 2-16:1) | lipid particle | 3.1.1.-, 3.1.1.3 | LDH1 or TGL4 or TGL3 | -
TAG lipase (1-16:0, 2-16:1, 3-18:1), lipid particle | triglyceride (1-16:0, 2-16:1, 3-18:1) + H2O → H+ + oleate + diglyceride (1-16:0, 2-16:1) | lipid particle | 3.1.1.-, 3.1.1.3 | LDH1 or TGL4 or TGL3 | -
TAG lipase (1-16:1, 2-16:1, 3-16:0), lipid particle | triglyceride (1-16:1, 2-16:1, 3-16:0) + H2O → H+ + palmitate + diglyceride (1-16:1, 2-16:1) | lipid particle | 3.1.1.-, 3.1.1.3 | LDH1 or TGL4 or TGL3 | -
TAG lipase (1-16:1, 2-16:1, 3-16:1), lipid particle | triglyceride (1-16:1, 2-16:1, 3-16:1) + H2O → H+ + palmitoleate + diglyceride (1-16:1, 2-16:1) | lipid particle | 3.1.1.-, 3.1.1.3 | LDH1 or TGL4 or TGL3 | -
TAG lipase (1-16:1, 2-16:1, 3-18:0), lipid particle | triglyceride (1-16:1, 2-16:1, 3-18:0) + H2O → H+ + stearate + diglyceride (1-16:1, 2-16:1) | lipid particle | 3.1.1.-, 3.1.1.3 | LDH1 or TGL4 or TGL3 | -
TAG lipase (1-16:1, 2-16:1, 3-18:1), lipid particle | triglyceride (1-16:1, 2-16:1, 3-18:1) + H2O → H+ + oleate + diglyceride (1-16:1, 2-16:1) | lipid particle | 3.1.1.-, 3.1.1.3 | LDH1 or TGL4 or TGL3 | -
TAG lipase (1-18:0, 2-16:1, 3-16:0), lipid particle | triglyceride (1-18:0, 2-16:1, 3-16:0) + H2O → H+ + palmitate + diglyceride (1-18:0, 2-16:1) | lipid particle | 3.1.1.-, 3.1.1.3 | LDH1 or TGL4 or TGL3 | -
TAG lipase (1-18:0, 2-16:1, 3-16:1), lipid particle | triglyceride (1-18:0, 2-16:1, 3-16:1) + H2O → H+ + palmitoleate + diglyceride (1-18:0, 2-16:1) | lipid particle | 3.1.1.-, 3.1.1.3 | LDH1 or TGL4 or TGL3 | -
TAG lipase (1-18:0, 2-16:1, 3-18:0), lipid particle | triglyceride (1-18:0, 2-16:1, 3-18:0) + H2O → H+ + stearate + diglyceride (1-18:0, 2-16:1) | lipid particle | 3.1.1.-, 3.1.1.3 | LDH1 or TGL4 or TGL3 | -
TAG lipase (1-18:0, 2-16:1, 3-18:1), lipid particle | triglyceride (1-18:0, 2-16:1, 3-18:1) + H2O → H+ + oleate + diglyceride (1-18:0, 2-16:1) | lipid particle | 3.1.1.-, 3.1.1.3 | LDH1 or TGL4 or TGL3 | -
TAG lipase (1-18:1, 2-16:1, 3-16:0), lipid particle | triglyceride (1-18:1, 2-16:1, 3-16:0) + H2O → H+ + palmitate + diglyceride (1-18:1, 2-16:1) | lipid particle | 3.1.1.-, 3.1.1.3 | LDH1 or TGL4 or TGL3 | -
TAG lipase (1-18:1, 2-16:1, 3-16:1), lipid particle | triglyceride (1-18:1, 2-16:1, 3-16:1) + H2O → H+ + palmitoleate + diglyceride (1-18:1, 2-16:1) | lipid particle | 3.1.1.-, 3.1.1.3 | LDH1 or TGL4 or TGL3 | -
TAG lipase (1-18:1, 2-16:1, 3-18:0), lipid particle | triglyceride (1-18:1, 2-16:1, 3-18:0) + H2O → H+ + stearate + diglyceride (1-18:1, 2-16:1) | lipid particle | 3.1.1.-, 3.1.1.3 | LDH1 or TGL4 or TGL3 | -
TAG lipase (1-18:1, 2-16:1, 3-18:1), lipid particle | triglyceride (1-18:1, 2-16:1, 3-18:1) + H2O → H+ + oleate + diglyceride (1-18:1, 2-16:1) | lipid particle | 3.1.1.-, 3.1.1.3 | LDH1 or TGL4 or TGL3 | -
TAG lipase (1-16:0, 2-18:1, 3-16:0), lipid particle | triglyceride (1-16:0, 2-18:1, 3-16:0) + H2O → H+ + palmitate + diglyceride (1-16:0, 2-18:1) | lipid particle | 3.1.1.-, 3.1.1.3 | LDH1 or TGL4 or TGL3 | -
TAG lipase (1-16:0, 2-18:1, 3-16:1), lipid particle | triglyceride (1-16:0, 2-18:1, 3-16:1) + H2O → H+ + palmitoleate + diglyceride (1-16:0, 2-18:1) | lipid particle | 3.1.1.-, 3.1.1.3 | LDH1 or TGL4 or TGL3 | -
TAG lipase (1-16:0, 2-18:1, 3-18:0), lipid particle | triglyceride (1-16:0, 2-18:1, 3-18:0) + H2O → H+ + stearate + diglyceride (1-16:0, 2-18:1) | lipid particle | 3.1.1.-, 3.1.1.3 | LDH1 or TGL4 or TGL3 | -
TAG lipase (1-16:0, 2-18:1, 3-18:1), lipid particle | triglyceride (1-16:0, 2-18:1, 3-18:1) + H2O → H+ + oleate + diglyceride (1-16:0, 2-18:1) | lipid particle | 3.1.1.-, 3.1.1.3 | LDH1 or TGL4 or TGL3 | -
TAG lipase (1-16:1, 2-18:1, 3-16:0), lipid particle | triglyceride (1-16:1, 2-18:1, 3-16:0) + H2O → H+ + palmitate + diglyceride (1-16:1, 2-18:1) | lipid particle | 3.1.1.-, 3.1.1.3 | LDH1 or TGL4 or TGL3 | -
TAG lipase (1-16:1, 2-18:1, 3-16:1), lipid particle | triglyceride (1-16:1, 2-18:1, 3-16:1) + H2O → H+ + palmitoleate + diglyceride (1-16:1, 2-18:1) | lipid particle | 3.1.1.-, 3.1.1.3 | LDH1 or TGL4 or TGL3 | -
TAG lipase (1-16:1, 2-18:1, 3-18:0), lipid particle | triglyceride (1-16:1, 2-18:1, 3-18:0) + H2O → H+ + stearate + diglyceride (1-16:1, 2-18:1) | lipid particle | 3.1.1.-, 3.1.1.3 | LDH1 or TGL4 or TGL3 | -
TAG lipase (1-16:1, 2-18:1, 3-18:1), lipid particle | triglyceride (1-16:1, 2-18:1, 3-18:1) + H2O → H+ + oleate + diglyceride (1-16:1, 2-18:1) | lipid particle | 3.1.1.-, 3.1.1.3 | LDH1 or TGL4 or TGL3 | -
TAG lipase (1-18:0, 2-18:1, 3-16:0), lipid particle | triglyceride (1-18:0, 2-18:1, 3-16:0) + H2O → H+ + palmitate + diglyceride (1-18:0, 2-18:1) | lipid particle | 3.1.1.-, 3.1.1.3 | LDH1 or TGL4 or TGL3 | -
TAG lipase (1-18:0, 2-18:1, 3-16:1), lipid particle | triglyceride (1-18:0, 2-18:1, 3-16:1) + H2O → H+ + palmitoleate + diglyceride (1-18:0, 2-18:1) | lipid particle | 3.1.1.-, 3.1.1.3 | LDH1 or TGL4 or TGL3 | -
TAG lipase (1-18:0, 2-18:1, 3-18:0), lipid particle | triglyceride (1-18:0, 2-18:1, 3-18:0) + H2O → H+ + stearate + diglyceride (1-18:0, 2-18:1) | lipid particle | 3.1.1.-, 3.1.1.3 | LDH1 or TGL4 or TGL3 | -
TAG lipase (1-18:0, 2-18:1, 3-18:1), lipid particle | triglyceride (1-18:0, 2-18:1, 3-18:1) + H2O → H+ + oleate + diglyceride (1-18:0, 2-18:1) | lipid particle | 3.1.1.-, 3.1.1.3 | LDH1 or TGL4 or TGL3 | -
TAG lipase (1-18:1, 2-18:1, 3-16:0), lipid particle | triglyceride (1-18:1, 2-18:1, 3-16:0) + H2O → H+ + palmitate + diglyceride (1-18:1, 2-18:1) | lipid particle | 3.1.1.-, 3.1.1.3 | LDH1 or TGL4 or TGL3 | -
TAG lipase (1-18:1, 2-18:1, 3-16:1), lipid particle | triglyceride (1-18:1, 2-18:1, 3-16:1) + H2O → H+ + palmitoleate + diglyceride (1-18:1, 2-18:1) | lipid particle | 3.1.1.-, 3.1.1.3 | LDH1 or TGL4 or TGL3 | -
TAG lipase (1-18:1, 2-18:1, 3-18:0), lipid particle | triglyceride (1-18:1, 2-18:1, 3-18:0) + H2O → H+ + stearate + diglyceride (1-18:1, 2-18:1) | lipid particle | 3.1.1.-, 3.1.1.3 | LDH1 or TGL4 or TGL3 | -
TAG lipase (1-18:1, 2-18:1, 3-18:1), lipid particle | triglyceride (1-18:1, 2-18:1, 3-18:1) + H2O → H+ + oleate + diglyceride (1-18:1, 2-18:1) | lipid particle | 3.1.1.-, 3.1.1.3 | LDH1 or TGL4 or TGL3 | -
PC phospholipase A2 (1-16:0, 2-16:1), lipid particle | H2O + phosphatidylcholine (1-16:0, 2-16:1) → H+ + palmitoleate + 1-acylglycerophosphocholine (16:0) | lipid particle | 3.1.1.3 | TGL4 | -
PC phospholipase A2 (1-16:1, 2-16:1), lipid particle | H2O + phosphatidylcholine (1-16:1, 2-16:1) → H+ + palmitoleate + 1-acylglycerophosphocholine (16:1) | lipid particle | 3.1.1.3 | TGL4 | -
PC phospholipase A2 (1-18:0, 2-16:1), lipid particle | H2O + phosphatidylcholine (1-18:0, 2-16:1) → H+ + palmitoleate + 1-acylglycerophosphocholine (18:0) | lipid particle | 3.1.1.3 | TGL4 | -
PC phospholipase A2 (1-18:1, 2-16:1), lipid particle | H2O + phosphatidylcholine (1-18:1, 2-16:1) → H+ + palmitoleate + 1-acylglycerophosphocholine (18:1) | lipid particle | 3.1.1.3 | TGL4 | -
PC phospholipase A2 (1-16:0, 2-18:1), lipid particle | H2O + phosphatidylcholine (1-16:0, 2-18:1) → H+ + oleate + 1-acylglycerophosphocholine (16:0) | lipid particle | 3.1.1.3 | TGL4 | -
PC phospholipase A2 (1-16:1, 2-18:1), lipid particle | H2O + phosphatidylcholine (1-16:1, 2-18:1) → H+ + oleate + 1-acylglycerophosphocholine (16:1) | lipid particle | 3.1.1.3 | TGL4 | -
PC phospholipase A2 (1-18:0, 2-18:1), lipid particle | H2O + phosphatidylcholine (1-18:0, 2-18:1) → H+ + oleate + 1-acylglycerophosphocholine (18:0) | lipid particle | 3.1.1.3 | TGL4 | -
PC phospholipase A2 (1-18:1, 2-18:1), lipid particle | H2O + phosphatidylcholine (1-18:1, 2-18:1) → H+ + oleate + 1-acylglycerophosphocholine (18:1) | lipid particle | 3.1.1.3 | TGL4 | -
PE phospholipase A2 (1-16:0, 2-16:1), lipid particle | H2O + phosphatidylethanolamine (1-16:0, 2-16:1) → H+ + palmitoleate + 1-acylglycerophosphoethanolamine (16:0) | lipid particle | 3.1.1.3 | TGL4 | -
PE phospholipase A2 (1-16:1, 2-16:1), lipid particle | H2O + phosphatidylethanolamine (1-16:1, 2-16:1) → H+ + palmitoleate + 1-acylglycerophosphoethanolamine (16:1) | lipid particle | 3.1.1.3 | TGL4 | -
PE phospholipase A2 (1-18:0, 2-16:1), lipid particle | H2O + phosphatidylethanolamine (1-18:0, 2-16:1) → H+ + palmitoleate + 1-acylglycerophosphoethanolamine (18:0) | lipid particle | 3.1.1.3 | TGL4 | -
PE phospholipase A2 (1-18:1, 2-16:1), lipid particle | H2O + phosphatidylethanolamine (1-18:1, 2-16:1) → H+ + palmitoleate + 1-acylglycerophosphoethanolamine (18:1) | lipid particle | 3.1.1.3 | TGL4 | -
PE phospholipase A2 (1-16:0, 2-18:1), lipid particle | H2O + phosphatidylethanolamine (1-16:0, 2-18:1) → H+ + oleate + 1-acylglycerophosphoethanolamine (16:0) | lipid particle | 3.1.1.3 | TGL4 | -
PE phospholipase A2 (1-16:1, 2-18:1), lipid particle | H2O + phosphatidylethanolamine (1-16:1, 2-18:1) → H+ + oleate + 1-acylglycerophosphoethanolamine (16:1) | lipid particle | 3.1.1.3 | TGL4 | -
PE phospholipase A2 (1-18:0, 2-18:1), lipid particle | H2O + phosphatidylethanolamine (1-18:0, 2-18:1) → H+ + oleate + 1-acylglycerophosphoethanolamine (18:0) | lipid particle | 3.1.1.3 | TGL4 | -
PE phospholipase A2 (1-18:1, 2-18:1), lipid particle | H2O + phosphatidylethanolamine (1-18:1, 2-18:1) → H+ + oleate + 1-acylglycerophosphoethanolamine (18:1) | lipid particle | 3.1.1.3 | TGL4 | -
cholesterol:DP+ Delta24-oxidoreductase | H+ + NADPH + cholesta-5,24-dien-3beta-ol → NADP(+) + cholesterol | cytoplasm | 1.3.1.72 | Stagonospora_nodorum@Seq_9903 or Saitoella_complicata@Seq_1511 or Stagonospora_nodorum@Seq_9640 or Lipomyces_starkeyi@Seq_5712 | -
5alpha-Cholest-7-en-3beta-ol delta7-delta8-isomerase | 5alpha-cholest-8-en-3beta-ol → 5alpha-cholest-7-en-3beta-ol | cytoplasm | 5.3.3.1, 5.3.3.5 | Sclerotinia_sclerotiorum@Seq_10545 or Fusarium_graminearum@Seq_9386 or Fusarium_graminearum@Seq_9150 or Botrytis_cinerea@Seq_6599 | -

Genes: ARE2, ERG24, ERG5, ERG26, ERG27, ERG25, ERG3, ERG2, ERG4, ERG11, NCP1, ERG7, ERG6, ERG1, ERG9, SLC1, TGL4, DGA1, TGL1, YEH1, LDH1, TGL3, ATG15, Stagonospora_nodorum@Seq_9903, Saitoella_complicata@Seq_1511, Stagonospora_nodorum@Seq_9640, Lipomyces_starkeyi@Seq_5712, Saitoella_complicata@Seq_1231, Sclerotinia_sclerotiorum@Seq_10545, Fusarium_graminearum@Seq_9386, Fusarium_graminearum@Seq_9150, Botrytis_cinerea@Seq_6599

Subsystem: Steroid biosynthesis